A KEGG organism pathway
Organism: Mycobacterium tuberculosis variant bovis BCG ATCC 35743 (Prokaryotes > Bacteria > Actinomycetota > Mycobacterium)
Derived from the reference map by orthology, which does not show that the pathway is active here.
Only part of this genome's gene assignments is listed here.

[Reaction sequence 1]
Step 1: UDP => dUDP. dUDP + Thioredoxin disulfide + H2O <=> Thioredoxin + UDP (R02018, EC 1.17.4.1). Catalysed by ribonucleoside-diphosphate reductase alpha chain: BCGT_0353, BCGT_2899; ribonucleoside-diphosphate reductase beta chain: BCGT_2896, BCGT_4035.
Step 2: dUDP <=> dUTP. ATP + dUDP <=> ADP + dUTP (R02331, EC 2.7.4.6). Catalysed by nucleoside-diphosphate kinase: BCGT_2276.
Step 3: dUTP => dUMP. dUTP + H2O <=> dUMP + Diphosphate (R02100, EC 3.6.1.23). Catalysed by dUTP diphosphatase: BCGT_2530.
Step 4: dUMP => dTMP. dUMP + 5,10-Methylenetetrahydrofolate <=> Dihydrofolate + dTMP (R02101, EC 2.1.1.45). Catalysed by thymidylate synthase: BCGT_2593. Alternatively: 5,10-Methylenetetrahydrofolate + dUMP + NADPH + H+ <=> Tetrahydrofolate + dTMP + NADP+ (R06613, EC 2.1.1.148). Catalysed by thymidylate synthase (FAD): BCGT_2586.
Step 5: dTMP => dTDP. ATP + dTMP <=> ADP + dTDP (R02094, EC 2.7.4.9). Catalysed by dTMP kinase: BCGT_3114.
Step 6: dTDP <=> dTTP. ATP + dTDP <=> ADP + dTTP (R02093, EC 2.7.4.6). Catalysed by nucleoside-diphosphate kinase: BCGT_2276.

[Reaction sequence 2]
Step 1: UMP <=> UDP. ATP + UMP <=> ADP + UDP (R00158, EC 2.7.4.22). Catalysed by uridylate kinase: BCGT_2719.
Step 2: UDP <=> UTP. ATP + UDP <=> ADP + UTP (R00156, EC 2.7.4.6). Catalysed by nucleoside-diphosphate kinase: BCGT_2276.
Step 3: UTP => CTP. ATP + UTP + Ammonia <=> ADP + Orthophosphate + CTP (R00571, EC 6.3.4.2). Catalysed by CTP synthase: BCGT_1513. Alternatively: ATP + UTP + L-Glutamine + H2O <=> ADP + Orthophosphate + CTP + L-Glutamate (R00573, EC 6.3.4.2). Catalysed by CTP synthase: BCGT_1513.
Step 4: CTP <=> CDP. ATP + CDP <=> ADP + CTP (R00570, EC 2.7.4.6). Catalysed by nucleoside-diphosphate kinase: BCGT_2276.

[Reaction sequence 3]
Step 1: ADP => dADP. dADP + Thioredoxin disulfide + H2O <=> Thioredoxin + ADP (R02017, EC 1.17.4.1). Catalysed by ribonucleoside-diphosphate reductase alpha chain: BCGT_0353, BCGT_2899; ribonucleoside-diphosphate reductase beta chain: BCGT_2896, BCGT_4035.
Step 2: dADP => dATP. ATP + dADP <=> ADP + dATP (R01137, EC 2.7.4.6). Catalysed by nucleoside-diphosphate kinase: BCGT_2276.
Step 3: New starting compound: GDP => dGDP. dGDP + Thioredoxin disulfide + H2O <=> GDP + Thioredoxin (R02019, EC 1.17.4.1). Catalysed by ribonucleoside-diphosphate reductase alpha chain: BCGT_0353, BCGT_2899; ribonucleoside-diphosphate reductase beta chain: BCGT_2896, BCGT_4035.
Step 4: dGDP => dGTP. ATP + dGDP <=> ADP + dGTP (R01857, EC 2.7.4.6). Catalysed by nucleoside-diphosphate kinase: BCGT_2276.
Step 5: New starting compound: CDP => dCDP. dCDP + Thioredoxin disulfide + H2O <=> Thioredoxin + CDP (R02024, EC 1.17.4.1). Catalysed by ribonucleoside-diphosphate reductase alpha chain: BCGT_0353, BCGT_2899; ribonucleoside-diphosphate reductase beta chain: BCGT_2896, BCGT_4035.
Step 6: dCDP <=> dCTP. ATP + dCDP <=> ADP + dCTP (R02326, EC 2.7.4.6). Catalysed by nucleoside-diphosphate kinase: BCGT_2276.
Step 7: New starting compound: UDP => dUDP. Reaction R02018 (BCGT_0353, BCGT_2899, BCGT_2896, BCGT_4035), as in step 1 of reaction sequence 1.
Step 8: dUDP <=> dUTP. Reaction R02331 (BCGT_2276), as in step 2 of reaction sequence 1.

[Reaction sequence 4]
Step 1: L-Glutamine => Carbamoyl phosphate. 2 ATP + L-Glutamine + HCO3- + H2O <=> 2 ADP + Orthophosphate + L-Glutamate + Carbamoyl phosphate (R00575, EC 6.3.5.5). Catalysed by carbamoyl-phosphate synthase large subunit: BCGT_1217; carbamoyl-phosphate synthase small subunit: BCGT_1216.
Step 2: Carbamoyl phosphate => N-Carbamoyl-L-aspartate. Carbamoyl phosphate + L-Aspartate <=> Orthophosphate + N-Carbamoyl-L-aspartate (R01397, EC 2.1.3.2). Catalysed by aspartate carbamoyltransferase catalytic subunit: BCGT_1213.
Step 3: N-Carbamoyl-L-aspartate <=> (S)-Dihydroorotate. (S)-Dihydroorotate + H2O <=> N-Carbamoyl-L-aspartate (R01993, EC 3.5.2.3). Catalysed by dihydroorotase: BCGT_1214.
Step 4: (S)-Dihydroorotate <=> Orotate. (S)-Dihydroorotate + Quinone <=> Orotate + Hydroquinone (R01868, EC 1.3.5.2). Catalysed by dihydroorotate dehydrogenase: BCGT_1960.
Step 5: Orotate + 5-Phospho-alpha-D-ribose 1-diphosphate <=> Orotidine 5'-phosphate. Orotidine 5'-phosphate + Diphosphate <=> Orotate + 5-Phospho-alpha-D-ribose 1-diphosphate (R01870, EC 2.4.2.10). Catalysed by orotate phosphoribosyltransferase: BCGT_0150.
Step 6: Orotidine 5'-phosphate => UMP. Orotidine 5'-phosphate <=> UMP + CO2 (R00965, EC 4.1.1.23). Catalysed by orotidine-5'-phosphate decarboxylase: BCGT_1218.

[Further reactions]
- Uracil => UMP. UMP + Diphosphate <=> Uracil + 5-Phospho-alpha-D-ribose 1-diphosphate (R00966, EC 2.4.2.9). Catalysed by uracil phosphoribosyltransferase: BCGT_3171; pyrimidine operon attenuation protein / uracil phosphoribosyltransferase: BCGT_1212.
- dUMP => dUDP. ATP + dUMP <=> ADP + dUDP (R02098, EC 2.7.4.9). Catalysed by dTMP kinase: BCGT_3114.
- Deoxyuridine <=> Uracil. Deoxyuridine + Orthophosphate <=> Uracil + 2-Deoxy-D-ribose 1-phosphate (R02484, EC 2.4.2.4). Catalysed by thymidine phosphorylase: BCGT_3178.
- Thymidine <=> Thymine + 2-Deoxy-D-ribose 1-phosphate. Thymidine + Orthophosphate <=> Thymine + 2-Deoxy-D-ribose 1-phosphate (R01570, EC 2.4.2.4). Catalysed by thymidine phosphorylase: BCGT_3178.
- dTTP => dTMP. dTTP + H2O <=> dTMP + Diphosphate (R11323, EC 3.6.1.9, 3.6.1.-). Catalysed by nucleoside triphosphate diphosphatase: BCGT_0835; nucleoside triphosphate pyrophosphatase: BCGT_3147.
- UTP => UMP. UTP + H2O <=> UMP + Diphosphate (R00662, EC 3.6.1.9, 3.6.1.-). Catalysed by nucleoside triphosphate diphosphatase: BCGT_0835; nucleoside triphosphate pyrophosphatase: BCGT_3147.
- CTP => CMP. CTP + H2O <=> CMP + Diphosphate (R00515, EC 3.6.1.9, 3.6.1.-). Catalysed by nucleoside triphosphate diphosphatase: BCGT_0835; nucleoside triphosphate pyrophosphatase: BCGT_3147.
- CMP <=> CDP. ATP + CMP <=> ADP + CDP (R00512, EC 2.7.4.25). Catalysed by CMP/dCMP kinase: BCGT_1527.
- dCMP <=> dCDP. ATP + dCMP <=> ADP + dCDP (R01665, EC 2.7.4.25). Catalysed by CMP/dCMP kinase: BCGT_1527.
- 2'-Deoxy-5-hydroxymethylcytidine-5'-diphosphate => 2'-Deoxy-5-hydroxymethylcytidine-5'-triphosphate. 2'-Deoxy-5-hydroxymethylcytidine-5'-diphosphate + ATP <=> 2'-Deoxy-5-hydroxymethylcytidine-5'-triphosphate + ADP (R00139, EC 2.7.4.6). Catalysed by nucleoside-diphosphate kinase: BCGT_2276.
- Deoxycytidine => Deoxyuridine. Deoxycytidine + H2O <=> Deoxyuridine + Ammonia (R02485, EC 3.5.4.5). Catalysed by cytidine deaminase: BCGT_3179.
- dCTP => dUTP. dCTP + H2O <=> dUTP + Ammonia (R02325, EC 3.5.4.13). Catalysed by dCTP deaminase: BCGT_0091.
- Cytidine => Uridine. Cytidine + H2O <=> Uridine + Ammonia (R01878, EC 3.5.4.5). Catalysed by cytidine deaminase: BCGT_3179.

Name of this pathway: Pyrimidine metabolism - Mycobacterium tuberculosis variant bovis BCG ATCC 35743
KEGG pathway mbx00240
Class: Metabolism > Nucleotide metabolism

[Modules complete in this genome]
- Pyrimidine ribonucleotide biosynthesis, UMP => UDP/UTP,CDP/CTP (M00052)
- Deoxyribonucleotide biosynthesis, ADP/GDP/CDP/UDP => dATP/dGTP/dCTP/dUTP (M00053)
- Pyrimidine deoxyribonucleotide biosynthesis, UDP => dTTP (M00938)
